One subsystem of AGORA2 Turicibacter sanguinis PC909, a genome-scale metabolic model of Turicibacter sanguinis PC909, version 2.01: 7 reactions and 5 genes.

reaction | equation | compartment | EC | gene rule | PMID
acyl-carrier protein synthase | apoprotein + CoA -> acyl carrier protein + H+ + adenosine 3,5-bismonophosphate(4-) | cytosol | 2.7.8.7 | CUW_RS01630 | -
Pantothenate Kinase | ATP + (R)-Pantothenate -> D-4-Phosphopantothenate + ADP + H+ | cytosol | 2.7.1.33 | CUW_RS01645 | -
Phosphopantothenate-Cysteine Ligase | D-4-Phosphopantothenate + ATP + L-cysteine -> N-((R)-4-Phosphopantothenoyl)-L-cysteine + AMP + H+ + Diphosphate | cytosol | 6.3.2.-, 6.3.2.5 | CUW_RS01650 | -
Phosphopantothenoylcysteine Decarboxylase | N-((R)-4-Phosphopantothenoyl)-L-cysteine + H+ -> CO2 + Pantetheine 4-phosphate | cytosol | 4.1.1.36 | CUW_RS01650 and CUW_RS01650 | -
Phosphopantetheine Adenylyltransferase (Ec 2.7.7.3) | ATP + H+ + Pantetheine 4-phosphate -> Dephospho-CoA + Diphosphate | cytosol | - | CUW_RS03220 | -
Dephospho Coenzyme A Kinase | ATP + Dephospho-CoA -> ADP + CoA + H+ | cytosol | 2.7.1.24 | CUW_RS11555 | -
(R)-4-Phosphopantothenate:L-Cysteine Ligase Ec:6.3.2.5 | D-4-Phosphopantothenate + CTP + L-cysteine -> N-((R)-4-Phosphopantothenoyl)-L-cysteine + CMP + H+ + Diphosphate | cytosol | 6.3.2.5 | CUW_RS01650 | -

Subsystem: CoA synthesis